One subsystem of sboModelWorkspacePostProteins (franciscozorrilla/Chalmers-iGEM2018), a genome-scale metabolic model of Saccharomyces cerevisiae S288C: 200 reactions and 22 genes (part 1 of 2).

- D-glucose 6-phosphate => 1D-myo-inositol 1-phosphate in the cytoplasm. myo-inositol-1-phosphate synthase (EC 5.5.1.4), encoded by INO1 [YJL153C].
- 1D-myo-inositol 1-phosphate + H2O => myo-inositol + phosphate in the cytoplasm. myo-inositol 1-phosphatase (EC 3.1.3.25), encoded by INM2 [YDR287W] or INM1 [YHR046C].
- dihydroxyacetone phosphate <=> glyceraldehyde 3-phosphate in the cytoplasm. triose-phosphate isomerase (EC 5.3.1.1), encoded by TPI1 [YDR050C].
- CDP-diacylglycerol (1-16:0, 2-16:1) + myo-inositol => H+ + CMP + 1-phosphatidyl-1D-myo-inositol (1-16:0, 2-16:1) in the endoplasmic reticulum membrane. PI synthase (1-16:0, 2-16:1), ER membrane (EC 2.7.8.11), encoded by PIS1 [YPR113W].
- CDP-diacylglycerol (1-16:1, 2-16:1) + myo-inositol => H+ + CMP + 1-phosphatidyl-1D-myo-inositol (1-16:1, 2-16:1) in the endoplasmic reticulum membrane. PI synthase (1-16:1, 2-16:1), ER membrane (EC 2.7.8.11), encoded by PIS1 [YPR113W].
- CDP-diacylglycerol (1-18:0, 2-16:1) + myo-inositol => H+ + CMP + 1-phosphatidyl-1D-myo-inositol (1-18:0, 2-16:1) in the endoplasmic reticulum membrane. PI synthase (1-18:0, 2-16:1), ER membrane (EC 2.7.8.11), encoded by PIS1 [YPR113W].
- CDP-diacylglycerol (1-18:1, 2-16:1) + myo-inositol => H+ + CMP + 1-phosphatidyl-1D-myo-inositol (1-18:1, 2-16:1) in the endoplasmic reticulum membrane. PI synthase (1-18:1, 2-16:1), ER membrane (EC 2.7.8.11), encoded by PIS1 [YPR113W].
- CDP-diacylglycerol (1-16:0, 2-18:1) + myo-inositol => H+ + CMP + 1-phosphatidyl-1D-myo-inositol (1-16:0, 2-18:1) in the endoplasmic reticulum membrane. PI synthase (1-16:0, 2-18:1), ER membrane (EC 2.7.8.11), encoded by PIS1 [YPR113W].
- CDP-diacylglycerol (1-16:1, 2-18:1) + myo-inositol => H+ + CMP + 1-phosphatidyl-1D-myo-inositol (1-16:1, 2-18:1) in the endoplasmic reticulum membrane. PI synthase (1-16:1, 2-18:1), ER membrane (EC 2.7.8.11), encoded by PIS1 [YPR113W].
- CDP-diacylglycerol (1-18:0, 2-18:1) + myo-inositol => H+ + CMP + 1-phosphatidyl-1D-myo-inositol (1-18:0, 2-18:1) in the endoplasmic reticulum membrane. PI synthase (1-18:0, 2-18:1), ER membrane (EC 2.7.8.11), encoded by PIS1 [YPR113W].
- CDP-diacylglycerol (1-18:1, 2-18:1) + myo-inositol => H+ + CMP + 1-phosphatidyl-1D-myo-inositol (1-18:1, 2-18:1) in the endoplasmic reticulum membrane. PI synthase (1-18:1, 2-18:1), ER membrane (EC 2.7.8.11), encoded by PIS1 [YPR113W].
- 1-phosphatidyl-1D-myo-inositol (1-16:0, 2-16:1) + ATP => H+ + ADP + 1-phosphatidyl-1D-myo-inositol 4-phosphate (1-16:0, 2-16:1) in the vacuolar membrane. phosphatidylinositol 4-kinase (1-16:0, 2-16:1), vacuolar membrane (EC 2.7.1.67), encoded by LSB6 [YJL100W].
- ATP + 1-phosphatidyl-1D-myo-inositol (1-16:1, 2-16:1) => H+ + ADP + 1-phosphatidyl-1D-myo-inositol 4-phosphate (1-16:1, 2-16:1) in the vacuolar membrane. phosphatidylinositol 4-kinase (1-16:1, 2-16:1), vacuolar membrane (EC 2.7.1.67), encoded by LSB6 [YJL100W].
- ATP + 1-phosphatidyl-1D-myo-inositol (1-18:0, 2-16:1) => H+ + ADP + 1-phosphatidyl-1D-myo-inositol 4-phosphate (1-18:0, 2-16:1) in the vacuolar membrane. phosphatidylinositol 4-kinase (1-18:0, 2-16:1), vacuolar membrane (EC 2.7.1.67), encoded by LSB6 [YJL100W].
- ATP + 1-phosphatidyl-1D-myo-inositol (1-18:1, 2-16:1) => H+ + ADP + 1-phosphatidyl-1D-myo-inositol 4-phosphate (1-18:1, 2-16:1) in the vacuolar membrane. phosphatidylinositol 4-kinase (1-18:1, 2-16:1), vacuolar membrane (EC 2.7.1.67), encoded by LSB6 [YJL100W].
- ATP + 1-phosphatidyl-1D-myo-inositol (1-16:0, 2-18:1) => H+ + ADP + 1-phosphatidyl-1D-myo-inositol 4-phosphate (1-16:0, 2-18:1) in the vacuolar membrane. phosphatidylinositol 4-kinase (1-16:0, 2-18:1), vacuolar membrane (EC 2.7.1.67), encoded by LSB6 [YJL100W].
- ATP + 1-phosphatidyl-1D-myo-inositol (1-16:1, 2-18:1) => H+ + ADP + 1-phosphatidyl-1D-myo-inositol 4-phosphate (1-16:1, 2-18:1) in the vacuolar membrane. phosphatidylinositol 4-kinase (1-16:1, 2-18:1), vacuolar membrane (EC 2.7.1.67), encoded by LSB6 [YJL100W].
- ATP + 1-phosphatidyl-1D-myo-inositol (1-18:0, 2-18:1) => H+ + ADP + 1-phosphatidyl-1D-myo-inositol 4-phosphate (1-18:0, 2-18:1) in the vacuolar membrane. phosphatidylinositol 4-kinase (1-18:0, 2-18:1), vacuolar membrane (EC 2.7.1.67), encoded by LSB6 [YJL100W].
- ATP + 1-phosphatidyl-1D-myo-inositol (1-18:1, 2-18:1) => H+ + ADP + 1-phosphatidyl-1D-myo-inositol 4-phosphate (1-18:1, 2-18:1) in the vacuolar membrane. phosphatidylinositol 4-kinase (1-18:1, 2-18:1), vacuolar membrane (EC 2.7.1.67), encoded by LSB6 [YJL100W].
- ATP + 1-phosphatidyl-1D-myo-inositol (1-16:0, 2-16:1) => ADP + H+ + 1-phosphatidyl-1D-myo-inositol 4-phosphate (1-16:0, 2-16:1) in the nucleus. phosphatidylinositol 4-kinase (1-16:0, 2-16:1), nucleus (EC 2.7.1.67), encoded by PIK1 [YNL267W].
- ATP + 1-phosphatidyl-1D-myo-inositol 4-phosphate (1-16:0, 2-16:1) => ADP + H+ + 1-phosphatidyl-1D-myo-inositol 4,5-bisphosphate (1-16:0, 2-16:1) in the nucleus. PI 4-P 5-kinase (1-16:0, 2-16:1), nucleus (EC 2.7.1.68), encoded by MSS4 [YDR208W].
- H2O + 1-phosphatidyl-1D-myo-inositol 4,5-bisphosphate (1-16:0, 2-16:1) => 1D-myo-inositol 1,4,5-trisphosphate + H+ + diglyceride (1-16:0, 2-16:1) in the nucleus. PI 4,5-P2 phospholipase C (1-16:0, 2-16:1), nucleus (EC 3.1.4.11), encoded by PLC1 [YPL268W].
- 1D-myo-inositol 1,4,5-trisphosphate + ATP + H+ => 1D-myo-inositol 1,4,5,6-tetrakisphosphate + ADP in the nucleus. inositol-1,4,5-triphosphate 6-kinase, nucleus (EC 2.7.1.151), encoded by ARG82 [YDR173C].
- 1D-myo-inositol 1,4,5,6-tetrakisphosphate + ATP + H+ => ADP + myo-inositol 1,3,4,5,6-pentakisphosphate in the nucleus. inositol-1,4,5,6- tetrakisphosphate 3-kinase, nucleus (EC 2.7.1.151), encoded by ARG82 [YDR173C].
- ATP + H+ + myo-inositol 1,3,4,5,6-pentakisphosphate => ADP + myo-inositol hexakisphosphate in the nucleus. inositol-1,3,4,5,6-pentakisphosphate 2-kinase (EC 2.7.1.158), encoded by IPK1 [YDR315C].
- 1D-myo-inositol 1,4,5-trisphosphate + ATP + H+ => 1D-myo-inositol 1,3,4,5-tetrakisphosphate + ADP in the nucleus. inositol-1,4,5-trisphosphate 3-kinase, nucleus (EC 2.7.1.151), encoded by ARG82 [YDR173C].
- 1D-myo-inositol 1,3,4,5-tetrakisphosphate + ATP + H+ => ADP + myo-inositol 1,3,4,5,6-pentakisphosphate in the nucleus. inositol-1,3,4,5-triphosphate 6-kinase, nucleus (EC 2.7.1.151), encoded by ARG82 [YDR173C].
- ATP + 1-phosphatidyl-1D-myo-inositol (1-16:1, 2-16:1) => ADP + H+ + 1-phosphatidyl-1D-myo-inositol 4-phosphate (1-16:1, 2-16:1) in the nucleus. phosphatidylinositol 4-kinase (1-16:1, 2-16:1), nucleus (EC 2.7.1.67), encoded by PIK1 [YNL267W].
- ATP + 1-phosphatidyl-1D-myo-inositol 4-phosphate (1-16:1, 2-16:1) => ADP + H+ + 1-phosphatidyl-1D-myo-inositol 4,5-bisphosphate (1-16:1, 2-16:1) in the nucleus. PI 4-P 5-kinase (1-16:1, 2-16:1), nucleus (EC 2.7.1.68), encoded by MSS4 [YDR208W].
- H2O + 1-phosphatidyl-1D-myo-inositol 4,5-bisphosphate (1-16:1, 2-16:1) => 1D-myo-inositol 1,4,5-trisphosphate + H+ + diglyceride (1-16:1, 2-16:1) in the nucleus. PI 4,5-P2 phospholipase C (1-16:1, 2-16:1), nucleus (EC 3.1.4.11), encoded by PLC1 [YPL268W].
- ATP + 1-phosphatidyl-1D-myo-inositol (1-18:0, 2-16:1) => ADP + H+ + 1-phosphatidyl-1D-myo-inositol 4-phosphate (1-18:0, 2-16:1) in the nucleus. phosphatidylinositol 4-kinase (1-18:0, 2-16:1), nucleus (EC 2.7.1.67), encoded by PIK1 [YNL267W].
- ATP + 1-phosphatidyl-1D-myo-inositol 4-phosphate (1-18:0, 2-16:1) => ADP + H+ + 1-phosphatidyl-1D-myo-inositol 4,5-bisphosphate (1-18:0, 2-16:1) in the nucleus. PI 4-P 5-kinase (1-18:0, 2-16:1), nucleus (EC 2.7.1.68), encoded by MSS4 [YDR208W].
- H2O + 1-phosphatidyl-1D-myo-inositol 4,5-bisphosphate (1-18:0, 2-16:1) => 1D-myo-inositol 1,4,5-trisphosphate + H+ + diglyceride (1-18:0, 2-16:1) in the nucleus. PI 4,5-P2 phospholipase C (1-18:0, 2-16:1), nucleus (EC 3.1.4.11), encoded by PLC1 [YPL268W].
- ATP + 1-phosphatidyl-1D-myo-inositol (1-18:1, 2-16:1) => ADP + H+ + 1-phosphatidyl-1D-myo-inositol 4-phosphate (1-18:1, 2-16:1) in the nucleus. phosphatidylinositol 4-kinase (1-18:1, 2-16:1), nucleus (EC 2.7.1.67), encoded by PIK1 [YNL267W].
- ATP + 1-phosphatidyl-1D-myo-inositol 4-phosphate (1-18:1, 2-16:1) => ADP + H+ + 1-phosphatidyl-1D-myo-inositol 4,5-bisphosphate (1-18:1, 2-16:1) in the nucleus. PI 4-P 5-kinase (1-18:1, 2-16:1), nucleus (EC 2.7.1.68), encoded by MSS4 [YDR208W].
- H2O + 1-phosphatidyl-1D-myo-inositol 4,5-bisphosphate (1-18:1, 2-16:1) => 1D-myo-inositol 1,4,5-trisphosphate + H+ + diglyceride (1-18:1, 2-16:1) in the nucleus. PI 4,5-P2 phospholipase C (1-18:1, 2-16:1), nucleus (EC 3.1.4.11), encoded by PLC1 [YPL268W].
- ATP + 1-phosphatidyl-1D-myo-inositol (1-16:0, 2-18:1) => ADP + H+ + 1-phosphatidyl-1D-myo-inositol 4-phosphate (1-16:0, 2-18:1) in the nucleus. phosphatidylinositol 4-kinase (1-16:0, 2-18:1), nucleus (EC 2.7.1.67), encoded by PIK1 [YNL267W].
- ATP + 1-phosphatidyl-1D-myo-inositol 4-phosphate (1-16:0, 2-18:1) => ADP + H+ + 1-phosphatidyl-1D-myo-inositol 4,5-bisphosphate (1-16:0, 2-18:1) in the nucleus. PI 4-P 5-kinase (1-16:0, 2-18:1), nucleus (EC 2.7.1.68), encoded by MSS4 [YDR208W].
- H2O + 1-phosphatidyl-1D-myo-inositol 4,5-bisphosphate (1-16:0, 2-18:1) => 1D-myo-inositol 1,4,5-trisphosphate + H+ + diglyceride (1-16:0, 2-18:1) in the nucleus. PI 4,5-P2 phospholipase C (1-16:0, 2-18:1), nucleus (EC 3.1.4.11), encoded by PLC1 [YPL268W].
- ATP + 1-phosphatidyl-1D-myo-inositol (1-16:1, 2-18:1) => ADP + H+ + 1-phosphatidyl-1D-myo-inositol 4-phosphate (1-16:1, 2-18:1) in the nucleus. phosphatidylinositol 4-kinase (1-16:1, 2-18:1), nucleus (EC 2.7.1.67), encoded by PIK1 [YNL267W].
- ATP + 1-phosphatidyl-1D-myo-inositol 4-phosphate (1-16:1, 2-18:1) => ADP + H+ + 1-phosphatidyl-1D-myo-inositol 4,5-bisphosphate (1-16:1, 2-18:1) in the nucleus. PI 4-P 5-kinase (1-16:1, 2-18:1), nucleus (EC 2.7.1.68), encoded by MSS4 [YDR208W].
- H2O + 1-phosphatidyl-1D-myo-inositol 4,5-bisphosphate (1-16:1, 2-18:1) => 1D-myo-inositol 1,4,5-trisphosphate + H+ + diglyceride (1-16:1, 2-18:1) in the nucleus. PI 4,5-P2 phospholipase C (1-16:1, 2-18:1), nucleus (EC 3.1.4.11), encoded by PLC1 [YPL268W].
- ATP + 1-phosphatidyl-1D-myo-inositol (1-18:0, 2-18:1) => ADP + H+ + 1-phosphatidyl-1D-myo-inositol 4-phosphate (1-18:0, 2-18:1) in the nucleus. phosphatidylinositol 4-kinase (1-18:0, 2-18:1), nucleus (EC 2.7.1.67), encoded by PIK1 [YNL267W].
- ATP + 1-phosphatidyl-1D-myo-inositol 4-phosphate (1-18:0, 2-18:1) => ADP + H+ + 1-phosphatidyl-1D-myo-inositol 4,5-bisphosphate (1-18:0, 2-18:1) in the nucleus. PI 4-P 5-kinase (1-18:0, 2-18:1), nucleus (EC 2.7.1.68), encoded by MSS4 [YDR208W].
- H2O + 1-phosphatidyl-1D-myo-inositol 4,5-bisphosphate (1-18:0, 2-18:1) => 1D-myo-inositol 1,4,5-trisphosphate + H+ + diglyceride (1-18:0, 2-18:1) in the nucleus. PI 4,5-P2 phospholipase C (1-18:0, 2-18:1), nucleus (EC 3.1.4.11), encoded by PLC1 [YPL268W].
- ATP + 1-phosphatidyl-1D-myo-inositol (1-18:1, 2-18:1) => ADP + H+ + 1-phosphatidyl-1D-myo-inositol 4-phosphate (1-18:1, 2-18:1) in the nucleus. phosphatidylinositol 4-kinase (1-18:1, 2-18:1), nucleus (EC 2.7.1.67), encoded by PIK1 [YNL267W].
- ATP + 1-phosphatidyl-1D-myo-inositol 4-phosphate (1-18:1, 2-18:1) => ADP + H+ + 1-phosphatidyl-1D-myo-inositol 4,5-bisphosphate (1-18:1, 2-18:1) in the nucleus. PI 4-P 5-kinase (1-18:1, 2-18:1), nucleus (EC 2.7.1.68), encoded by MSS4 [YDR208W].
- H2O + 1-phosphatidyl-1D-myo-inositol 4,5-bisphosphate (1-18:1, 2-18:1) => 1D-myo-inositol 1,4,5-trisphosphate + H+ + diglyceride (1-18:1, 2-18:1) in the nucleus. PI 4,5-P2 phospholipase C (1-18:1, 2-18:1), nucleus (EC 3.1.4.11), encoded by PLC1 [YPL268W].
- 1-phosphatidyl-1D-myo-inositol (1-16:0, 2-16:1) + ATP => H+ + ADP + 1-phosphatidyl-1D-myo-inositol 3-phosphate (1-16:0, 2-16:1) in the vacuolar membrane. phosphatidylinositol 3-kinase (1-16:0, 2-16:1), vacuolar membrane (EC 2.7.1.137, 2.7.11.1), encoded by VPS15 [YBR097W] and VPS34 [YLR240W].
- ATP + 1-phosphatidyl-1D-myo-inositol 3-phosphate (1-16:0, 2-16:1) => H+ + ADP + 1-phosphatidyl-1D-myo-inositol 3,5-bisphosphate (1-16:0, 2-16:1) in the vacuolar membrane. PI 3-P 5-kinase (1-16:0, 2-16:1), vacuolar membrane (EC 2.7.1.150), encoded by FAB1 [YFR019W].
- ATP + 1-phosphatidyl-1D-myo-inositol (1-16:1, 2-16:1) => H+ + ADP + 1-phosphatidyl-1D-myo-inositol 3-phosphate (1-16:1, 2-16:1) in the vacuolar membrane. phosphatidylinositol 3-kinase (1-16:1, 2-16:1), vacuolar membrane (EC 2.7.1.137, 2.7.11.1), encoded by VPS15 [YBR097W] and VPS34 [YLR240W].
- ATP + 1-phosphatidyl-1D-myo-inositol 3-phosphate (1-16:1, 2-16:1) => H+ + ADP + 1-phosphatidyl-1D-myo-inositol 3,5-bisphosphate (1-16:1, 2-16:1) in the vacuolar membrane. PI 3-P 5-kinase (1-16:1, 2-16:1), vacuolar membrane (EC 2.7.1.150), encoded by FAB1 [YFR019W].
- ATP + 1-phosphatidyl-1D-myo-inositol (1-18:0, 2-16:1) => H+ + ADP + 1-phosphatidyl-1D-myo-inositol 3-phosphate (1-18:0, 2-16:1) in the vacuolar membrane. phosphatidylinositol 3-kinase (1-18:0, 2-16:1), vacuolar membrane (EC 2.7.1.137, 2.7.11.1), encoded by VPS15 [YBR097W] and VPS34 [YLR240W].
- ATP + 1-phosphatidyl-1D-myo-inositol 3-phosphate (1-18:0, 2-16:1) => H+ + ADP + 1-phosphatidyl-1D-myo-inositol 3,5-bisphosphate (1-18:0, 2-16:1) in the vacuolar membrane. PI 3-P 5-kinase (1-18:0, 2-16:1), vacuolar membrane (EC 2.7.1.150), encoded by FAB1 [YFR019W].
- ATP + 1-phosphatidyl-1D-myo-inositol (1-18:1, 2-16:1) => H+ + ADP + 1-phosphatidyl-1D-myo-inositol 3-phosphate (1-18:1, 2-16:1) in the vacuolar membrane. phosphatidylinositol 3-kinase (1-18:1, 2-16:1), vacuolar membrane (EC 2.7.1.137, 2.7.11.1), encoded by VPS15 [YBR097W] and VPS34 [YLR240W].
- ATP + 1-phosphatidyl-1D-myo-inositol 3-phosphate (1-18:1, 2-16:1) => H+ + ADP + 1-phosphatidyl-1D-myo-inositol 3,5-bisphosphate (1-18:1, 2-16:1) in the vacuolar membrane. PI 3-P 5-kinase (1-18:1, 2-16:1), vacuolar membrane (EC 2.7.1.150), encoded by FAB1 [YFR019W].
- ATP + 1-phosphatidyl-1D-myo-inositol (1-16:0, 2-18:1) => H+ + ADP + 1-phosphatidyl-1D-myo-inositol 3-phosphate (1-16:0, 2-18:1) in the vacuolar membrane. phosphatidylinositol 3-kinase (1-16:0, 2-18:1), vacuolar membrane (EC 2.7.1.137, 2.7.11.1), encoded by VPS15 [YBR097W] and VPS34 [YLR240W].
- ATP + 1-phosphatidyl-1D-myo-inositol 3-phosphate (1-16:0, 2-18:1) => H+ + ADP + 1-phosphatidyl-1D-myo-inositol 3,5-bisphosphate (1-16:0, 2-18:1) in the vacuolar membrane. PI 3-P 5-kinase (1-16:0, 2-18:1), vacuolar membrane (EC 2.7.1.150), encoded by FAB1 [YFR019W].
- ATP + 1-phosphatidyl-1D-myo-inositol (1-16:1, 2-18:1) => H+ + ADP + 1-phosphatidyl-1D-myo-inositol 3-phosphate (1-16:1, 2-18:1) in the vacuolar membrane. phosphatidylinositol 3-kinase (1-16:1, 2-18:1), vacuolar membrane (EC 2.7.1.137, 2.7.11.1), encoded by VPS15 [YBR097W] and VPS34 [YLR240W].
- ATP + 1-phosphatidyl-1D-myo-inositol 3-phosphate (1-16:1, 2-18:1) => H+ + ADP + 1-phosphatidyl-1D-myo-inositol 3,5-bisphosphate (1-16:1, 2-18:1) in the vacuolar membrane. PI 3-P 5-kinase (1-16:1, 2-18:1), vacuolar membrane (EC 2.7.1.150), encoded by FAB1 [YFR019W].
- ATP + 1-phosphatidyl-1D-myo-inositol (1-18:0, 2-18:1) => H+ + ADP + 1-phosphatidyl-1D-myo-inositol 3-phosphate (1-18:0, 2-18:1) in the vacuolar membrane. phosphatidylinositol 3-kinase (1-18:0, 2-18:1), vacuolar membrane (EC 2.7.1.137, 2.7.11.1), encoded by VPS15 [YBR097W] and VPS34 [YLR240W].
- ATP + 1-phosphatidyl-1D-myo-inositol 3-phosphate (1-18:0, 2-18:1) => H+ + ADP + 1-phosphatidyl-1D-myo-inositol 3,5-bisphosphate (1-18:0, 2-18:1) in the vacuolar membrane. PI 3-P 5-kinase (1-18:0, 2-18:1), vacuolar membrane (EC 2.7.1.150), encoded by FAB1 [YFR019W].
- ATP + 1-phosphatidyl-1D-myo-inositol (1-18:1, 2-18:1) => H+ + ADP + 1-phosphatidyl-1D-myo-inositol 3-phosphate (1-18:1, 2-18:1) in the vacuolar membrane. phosphatidylinositol 3-kinase (1-18:1, 2-18:1), vacuolar membrane (EC 2.7.1.137, 2.7.11.1), encoded by VPS15 [YBR097W] and VPS34 [YLR240W].
- ATP + 1-phosphatidyl-1D-myo-inositol 3-phosphate (1-18:1, 2-18:1) => H+ + ADP + 1-phosphatidyl-1D-myo-inositol 3,5-bisphosphate (1-18:1, 2-18:1) in the vacuolar membrane. PI 3-P 5-kinase (1-18:1, 2-18:1), vacuolar membrane (EC 2.7.1.150), encoded by FAB1 [YFR019W].
- H2O + 1-phosphatidyl-1D-myo-inositol 4,5-bisphosphate (1-16:0, 2-16:1) => H+ + diglyceride (1-16:0, 2-16:1) + 1D-myo-inositol 1,4,5-trisphosphate in the cytoplasm. PI 4,5-P2 phospholipase C (1-16:0, 2-16:1), cytoplasm (EC 3.1.4.11), encoded by PLC1 [YPL268W].
- H2O + 1-phosphatidyl-1D-myo-inositol 4,5-bisphosphate (1-16:1, 2-16:1) => H+ + 1D-myo-inositol 1,4,5-trisphosphate + diglyceride (1-16:1, 2-16:1) in the cytoplasm. PI 4,5-P2 phospholipase C (1-16:1, 2-16:1), cytoplasm (EC 3.1.4.11), encoded by PLC1 [YPL268W].
- H2O + 1-phosphatidyl-1D-myo-inositol 4,5-bisphosphate (1-18:0, 2-16:1) => H+ + 1D-myo-inositol 1,4,5-trisphosphate + diglyceride (1-18:0, 2-16:1) in the cytoplasm. PI 4,5-P2 phospholipase C (1-18:0, 2-16:1), cytoplasm (EC 3.1.4.11), encoded by PLC1 [YPL268W].
- H2O + 1-phosphatidyl-1D-myo-inositol 4,5-bisphosphate (1-18:1, 2-16:1) => H+ + 1D-myo-inositol 1,4,5-trisphosphate + diglyceride (1-18:1, 2-16:1) in the cytoplasm. PI 4,5-P2 phospholipase C (1-18:1, 2-16:1), cytoplasm (EC 3.1.4.11), encoded by PLC1 [YPL268W].
- H2O + 1-phosphatidyl-1D-myo-inositol 4,5-bisphosphate (1-16:0, 2-18:1) => H+ + 1D-myo-inositol 1,4,5-trisphosphate + diglyceride (1-16:0, 2-18:1) in the cytoplasm. PI 4,5-P2 phospholipase C (1-16:0, 2-18:1), cytoplasm (EC 3.1.4.11), encoded by PLC1 [YPL268W].
- H2O + 1-phosphatidyl-1D-myo-inositol 4,5-bisphosphate (1-16:1, 2-18:1) => H+ + 1D-myo-inositol 1,4,5-trisphosphate + diglyceride (1-16:1, 2-18:1) in the cytoplasm. PI 4,5-P2 phospholipase C (1-16:1, 2-18:1), cytoplasm (EC 3.1.4.11), encoded by PLC1 [YPL268W].
- H2O + 1-phosphatidyl-1D-myo-inositol 4,5-bisphosphate (1-18:0, 2-18:1) => H+ + 1D-myo-inositol 1,4,5-trisphosphate + diglyceride (1-18:0, 2-18:1) in the cytoplasm. PI 4,5-P2 phospholipase C (1-18:0, 2-18:1), cytoplasm (EC 3.1.4.11), encoded by PLC1 [YPL268W].
- H2O + 1-phosphatidyl-1D-myo-inositol 4,5-bisphosphate (1-18:1, 2-18:1) => H+ + 1D-myo-inositol 1,4,5-trisphosphate + diglyceride (1-18:1, 2-18:1) in the cytoplasm. PI 4,5-P2 phospholipase C (1-18:1, 2-18:1), cytoplasm (EC 3.1.4.11), encoded by PLC1 [YPL268W].
- H2O + 1-phosphatidyl-1D-myo-inositol 3-phosphate (1-16:0, 2-16:1) => phosphate + 1-phosphatidyl-1D-myo-inositol (1-16:0, 2-16:1) in the endoplasmic reticulum membrane. PI 3-P phosphatase (1-16:0, 2-16:1), ER membrane (EC 3.1.3.-), encoded by SAC1 [YKL212W].
- H2O + 1-phosphatidyl-1D-myo-inositol 3-phosphate (1-16:1, 2-16:1) => phosphate + 1-phosphatidyl-1D-myo-inositol (1-16:1, 2-16:1) in the endoplasmic reticulum membrane. PI 3-P phosphatase (1-16:1, 2-16:1), ER membrane (EC 3.1.3.-), encoded by SAC1 [YKL212W].
- H2O + 1-phosphatidyl-1D-myo-inositol 3-phosphate (1-18:0, 2-16:1) => phosphate + 1-phosphatidyl-1D-myo-inositol (1-18:0, 2-16:1) in the endoplasmic reticulum membrane. PI 3-P phosphatase (1-18:0, 2-16:1), ER membrane (EC 3.1.3.-), encoded by SAC1 [YKL212W].
- H2O + 1-phosphatidyl-1D-myo-inositol 3-phosphate (1-18:1, 2-16:1) => phosphate + 1-phosphatidyl-1D-myo-inositol (1-18:1, 2-16:1) in the endoplasmic reticulum membrane. PI 3-P phosphatase (1-18:1, 2-16:1), ER membrane (EC 3.1.3.-), encoded by SAC1 [YKL212W].
- H2O + 1-phosphatidyl-1D-myo-inositol 3-phosphate (1-16:0, 2-18:1) => phosphate + 1-phosphatidyl-1D-myo-inositol (1-16:0, 2-18:1) in the endoplasmic reticulum membrane. PI 3-P phosphatase (1-16:0, 2-18:1), ER membrane (EC 3.1.3.-), encoded by SAC1 [YKL212W].
- H2O + 1-phosphatidyl-1D-myo-inositol 3-phosphate (1-16:1, 2-18:1) => phosphate + 1-phosphatidyl-1D-myo-inositol (1-16:1, 2-18:1) in the endoplasmic reticulum membrane. PI 3-P phosphatase (1-16:1, 2-18:1), ER membrane (EC 3.1.3.-), encoded by SAC1 [YKL212W].
- H2O + 1-phosphatidyl-1D-myo-inositol 3-phosphate (1-18:0, 2-18:1) => phosphate + 1-phosphatidyl-1D-myo-inositol (1-18:0, 2-18:1) in the endoplasmic reticulum membrane. PI 3-P phosphatase (1-18:0, 2-18:1), ER membrane (EC 3.1.3.-), encoded by SAC1 [YKL212W].
- H2O + 1-phosphatidyl-1D-myo-inositol 3-phosphate (1-18:1, 2-18:1) => phosphate + 1-phosphatidyl-1D-myo-inositol (1-18:1, 2-18:1) in the endoplasmic reticulum membrane. PI 3-P phosphatase (1-18:1, 2-18:1), ER membrane (EC 3.1.3.-), encoded by SAC1 [YKL212W].
- H2O + 1-phosphatidyl-1D-myo-inositol 3-phosphate (1-16:0, 2-16:1) => phosphate + 1-phosphatidyl-1D-myo-inositol (1-16:0, 2-16:1) in the Golgi membrane. PI 3-P phosphatase (1-16:0, 2-16:1), Golgi membrane (EC 3.1.3.-), encoded by SAC1 [YKL212W].
- 1-phosphatidyl-1D-myo-inositol (1-16:0, 2-16:1) + ATP => H+ + ADP + 1-phosphatidyl-1D-myo-inositol 4-phosphate (1-16:0, 2-16:1) in the Golgi membrane. phosphatidylinositol 4-kinase (1-16:0, 2-16:1), Golgi membrane (EC 2.7.1.67), encoded by FRQ1 [YDR373W] and PIK1 [YNL267W].
- H2O + 1-phosphatidyl-1D-myo-inositol 4-phosphate (1-16:0, 2-16:1) => phosphate + 1-phosphatidyl-1D-myo-inositol (1-16:0, 2-16:1) in the Golgi membrane. PI 4-P phosphatase (1-16:0, 2-16:1), Golgi membrane (EC 3.1.3.-), encoded by SAC1 [YKL212W].
- H2O + 1-phosphatidyl-1D-myo-inositol 3-phosphate (1-16:1, 2-16:1) => phosphate + 1-phosphatidyl-1D-myo-inositol (1-16:1, 2-16:1) in the Golgi membrane. PI 3-P phosphatase (1-16:1, 2-16:1), Golgi membrane (EC 3.1.3.-), encoded by SAC1 [YKL212W].
- ATP + 1-phosphatidyl-1D-myo-inositol (1-16:1, 2-16:1) => H+ + ADP + 1-phosphatidyl-1D-myo-inositol 4-phosphate (1-16:1, 2-16:1) in the Golgi membrane. phosphatidylinositol 4-kinase (1-16:1, 2-16:1), Golgi membrane (EC 2.7.1.67), encoded by FRQ1 [YDR373W] and PIK1 [YNL267W].
- H2O + 1-phosphatidyl-1D-myo-inositol 4-phosphate (1-16:1, 2-16:1) => phosphate + 1-phosphatidyl-1D-myo-inositol (1-16:1, 2-16:1) in the Golgi membrane. PI 4-P phosphatase (1-16:1, 2-16:1), Golgi membrane (EC 3.1.3.-), encoded by SAC1 [YKL212W].
- H2O + 1-phosphatidyl-1D-myo-inositol 3-phosphate (1-18:0, 2-16:1) => phosphate + 1-phosphatidyl-1D-myo-inositol (1-18:0, 2-16:1) in the Golgi membrane. PI 3-P phosphatase (1-18:0, 2-16:1), Golgi membrane (EC 3.1.3.-), encoded by SAC1 [YKL212W].
- ATP + 1-phosphatidyl-1D-myo-inositol (1-18:0, 2-16:1) => H+ + ADP + 1-phosphatidyl-1D-myo-inositol 4-phosphate (1-18:0, 2-16:1) in the Golgi membrane. phosphatidylinositol 4-kinase (1-18:0, 2-16:1), Golgi membrane (EC 2.7.1.67), encoded by FRQ1 [YDR373W] and PIK1 [YNL267W].
- H2O + 1-phosphatidyl-1D-myo-inositol 4-phosphate (1-18:0, 2-16:1) => phosphate + 1-phosphatidyl-1D-myo-inositol (1-18:0, 2-16:1) in the Golgi membrane. PI 4-P phosphatase (1-18:0, 2-16:1), Golgi membrane (EC 3.1.3.-), encoded by SAC1 [YKL212W].
- H2O + 1-phosphatidyl-1D-myo-inositol 3-phosphate (1-18:1, 2-16:1) => phosphate + 1-phosphatidyl-1D-myo-inositol (1-18:1, 2-16:1) in the Golgi membrane. PI 3-P phosphatase (1-18:1, 2-16:1), Golgi membrane (EC 3.1.3.-), encoded by SAC1 [YKL212W].
- ATP + 1-phosphatidyl-1D-myo-inositol (1-18:1, 2-16:1) => H+ + ADP + 1-phosphatidyl-1D-myo-inositol 4-phosphate (1-18:1, 2-16:1) in the Golgi membrane. phosphatidylinositol 4-kinase (1-18:1, 2-16:1), Golgi membrane (EC 2.7.1.67), encoded by FRQ1 [YDR373W] and PIK1 [YNL267W].
- H2O + 1-phosphatidyl-1D-myo-inositol 4-phosphate (1-18:1, 2-16:1) => phosphate + 1-phosphatidyl-1D-myo-inositol (1-18:1, 2-16:1) in the Golgi membrane. PI 4-P phosphatase (1-18:1, 2-16:1), Golgi membrane (EC 3.1.3.-), encoded by SAC1 [YKL212W].
- H2O + 1-phosphatidyl-1D-myo-inositol 3-phosphate (1-16:0, 2-18:1) => phosphate + 1-phosphatidyl-1D-myo-inositol (1-16:0, 2-18:1) in the Golgi membrane. PI 3-P phosphatase (1-16:0, 2-18:1), Golgi membrane (EC 3.1.3.-), encoded by SAC1 [YKL212W].
- ATP + 1-phosphatidyl-1D-myo-inositol (1-16:0, 2-18:1) => H+ + ADP + 1-phosphatidyl-1D-myo-inositol 4-phosphate (1-16:0, 2-18:1) in the Golgi membrane. phosphatidylinositol 4-kinase (1-16:0, 2-18:1), Golgi membrane (EC 2.7.1.67), encoded by FRQ1 [YDR373W] and PIK1 [YNL267W].
- H2O + 1-phosphatidyl-1D-myo-inositol 4-phosphate (1-16:0, 2-18:1) => phosphate + 1-phosphatidyl-1D-myo-inositol (1-16:0, 2-18:1) in the Golgi membrane. PI 4-P phosphatase (1-16:0, 2-18:1), Golgi membrane (EC 3.1.3.-), encoded by SAC1 [YKL212W].
- H2O + 1-phosphatidyl-1D-myo-inositol 3-phosphate (1-16:1, 2-18:1) => phosphate + 1-phosphatidyl-1D-myo-inositol (1-16:1, 2-18:1) in the Golgi membrane. PI 3-P phosphatase (1-16:1, 2-18:1), Golgi membrane (EC 3.1.3.-), encoded by SAC1 [YKL212W].
- ATP + 1-phosphatidyl-1D-myo-inositol (1-16:1, 2-18:1) => H+ + ADP + 1-phosphatidyl-1D-myo-inositol 4-phosphate (1-16:1, 2-18:1) in the Golgi membrane. phosphatidylinositol 4-kinase (1-16:1, 2-18:1), Golgi membrane (EC 2.7.1.67), encoded by FRQ1 [YDR373W] and PIK1 [YNL267W].
- H2O + 1-phosphatidyl-1D-myo-inositol 4-phosphate (1-16:1, 2-18:1) => phosphate + 1-phosphatidyl-1D-myo-inositol (1-16:1, 2-18:1) in the Golgi membrane. PI 4-P phosphatase (1-16:1, 2-18:1), Golgi membrane (EC 3.1.3.-), encoded by SAC1 [YKL212W].
- H2O + 1-phosphatidyl-1D-myo-inositol 3-phosphate (1-18:0, 2-18:1) => phosphate + 1-phosphatidyl-1D-myo-inositol (1-18:0, 2-18:1) in the Golgi membrane. PI 3-P phosphatase (1-18:0, 2-18:1), Golgi membrane (EC 3.1.3.-), encoded by SAC1 [YKL212W].
- ATP + 1-phosphatidyl-1D-myo-inositol (1-18:0, 2-18:1) => H+ + ADP + 1-phosphatidyl-1D-myo-inositol 4-phosphate (1-18:0, 2-18:1) in the Golgi membrane. phosphatidylinositol 4-kinase (1-18:0, 2-18:1), Golgi membrane (EC 2.7.1.67), encoded by FRQ1 [YDR373W] and PIK1 [YNL267W].
- H2O + 1-phosphatidyl-1D-myo-inositol 4-phosphate (1-18:0, 2-18:1) => phosphate + 1-phosphatidyl-1D-myo-inositol (1-18:0, 2-18:1) in the Golgi membrane. PI 4-P phosphatase (1-18:0, 2-18:1), Golgi membrane (EC 3.1.3.-), encoded by SAC1 [YKL212W].
- H2O + 1-phosphatidyl-1D-myo-inositol 3-phosphate (1-18:1, 2-18:1) => phosphate + 1-phosphatidyl-1D-myo-inositol (1-18:1, 2-18:1) in the Golgi membrane. PI 3-P phosphatase (1-18:1, 2-18:1), Golgi membrane (EC 3.1.3.-), encoded by SAC1 [YKL212W].
- ATP + 1-phosphatidyl-1D-myo-inositol (1-18:1, 2-18:1) => H+ + ADP + 1-phosphatidyl-1D-myo-inositol 4-phosphate (1-18:1, 2-18:1) in the Golgi membrane. phosphatidylinositol 4-kinase (1-18:1, 2-18:1), Golgi membrane (EC 2.7.1.67), encoded by FRQ1 [YDR373W] and PIK1 [YNL267W].
- H2O + 1-phosphatidyl-1D-myo-inositol 4-phosphate (1-18:1, 2-18:1) => phosphate + 1-phosphatidyl-1D-myo-inositol (1-18:1, 2-18:1) in the Golgi membrane. PI 4-P phosphatase (1-18:1, 2-18:1), Golgi membrane (EC 3.1.3.-), encoded by SAC1 [YKL212W].
- H2O + 1-phosphatidyl-1D-myo-inositol 3,5-bisphosphate (1-16:0, 2-16:1) => 1-phosphatidyl-1D-myo-inositol 3-phosphate (1-16:0, 2-16:1) + phosphate in the cell envelope. PI 3,5-P2 phosphatase (1-16:0, 2-16:1), cell envelope (EC 3.1.3.-, 3.1.3.36), encoded by INP52 [YNL106C] or INP53 [YOR109W].
- H2O + 1-phosphatidyl-1D-myo-inositol 3-phosphate (1-16:0, 2-16:1) => 1-phosphatidyl-1D-myo-inositol (1-16:0, 2-16:1) + phosphate in the cell envelope. PI 3-P phosphatase (1-16:0, 2-16:1), cell envelope (EC 3.1.3.-, 3.1.3.36), encoded by INP52 [YNL106C] or INP53 [YOR109W].

Subsystem: Inositol phosphate metabolism